Thiamine metabolism in Prevotella denticola (strain F0289)
Subsystem of Path2Models BMID000000141398, a genome-scale metabolic model of Prevotella denticola (strain F0289). It holds 12 reactions and 10 genes.
The model assigns no subsystems; reactions are grouped by the KEGG pathway of their KEGG reaction, so a group may be only a fragment of its pathway. Arrows are two-way because the pipeline did not curate directions.

- Thiamin triphosphate + ADP <=> ATP + Thiamine diphosphate in the intracellular. ATP:thiamine-diphosphate phosphotransferase (EC 2.7.4.15, 2.7.6.2), encoded by HMPREF9137_2295.
- ATP + thiamine(1+) monophosphate(2-) <=> ADP + Thiamine diphosphate in the intracellular. ATP:thiamin-phosphate phosphotransferase (EC 2.7.4.16), encoded by HMPREF9137_1193 or MetaCyc_GHQS_1192_MONOMER.
- H(+) + AMP + Thiamine diphosphate <=> ATP + Thiamine in the intracellular. ATP:thiamine diphosphotransferase (EC 2.7.6.2), encoded by HMPREF9137_2295.
- H2O + Thiamine diphosphate <=> H(+) + thiamine(1+) monophosphate(2-) + phosphate in the intracellular. Thiamin diphosphate phosphohydrolase (EC 3.6.1.15), encoded by HMPREF9137_1193.
- H(+) + 2-Methyl-4-amino-5-hydroxymethylpyrimidine diphosphate + 4-methyl-5-(2-phosphonatooxyethyl)thiazole(2-) <=> diphosphate(3-) + thiamine(1+) monophosphate(2-) in the intracellular. 2-methyl-4-amino-5-hydroxymethylpyrimidine-diphosphate:4-methyl-5-(2-phosphoethyl)-thiazole 2-methyl-4-aminopyridine-5-methenyltransferase (EC 2.5.1.3), encoded by HMPREF9137_1229 or MetaCyc_GHQS_302_MONOMER.
- Thiamin triphosphate + H2O <=> H(+) + Thiamine diphosphate + phosphate in the intracellular. Thiamin-triphosphate phosphohydrolase (EC 3.6.1.28), encoded by HMPREF9137_2295.
- L-cysteine zwitterion + [Enzyme]-cysteine <=> L-alanine zwitterion + [Enzyme]-S-sulfanylcysteine in the intracellular. L-cysteine:[ThiI] sulfurtransferase (EC 2.8.1.7), encoded by HMPREF9137_0741.
- H(+) + pyruvate + D-glyceraldehyde 3-phosphate <=> CO(2) + 1-deoxy-D-xylulose 5-phosphate(2-) in the intracellular. 1-Deoxy-D-xylulose-5-phosphate pyruvate-lyase (carboxylating) (EC 2.2.1.7), encoded by HMPREF9137_0229 or HMPREF9137_1739 or MetaCyc_GHQS_1737_MONOMER or MetaCyc_GHQS_229_MONOMER.
- 2-Methyl-4-amino-5-hydroxymethylpyrimidine diphosphate + ADP <=> ATP + 4-amino-2-methyl-5-phosphonatomethylpyrimidine(2-) in the intracellular. ATP:4-amino-2-methyl-5-phosphomethylpyrimidine phosphotransferase (EC 2.7.4.7), encoded by MetaCyc_GHQS_302_MONOMER.
- H(+) + ADP + 4-amino-2-methyl-5-phosphonatomethylpyrimidine(2-) <=> ATP + 4-amino-5-hydroxymethyl-2-methylpyrimidine in the intracellular. ATP:4-amino-5-hydroxymethyl-2-methylpyrimidine 5-phosphotransferase (EC 2.7.1.49), encoded by MetaCyc_GHQS_302_MONOMER.
- H(+) + ADP + 4-methyl-5-(2-phosphonatooxyethyl)thiazole(2-) <=> ATP + 5-(2-hydroxyethyl)-4-methylthiazole in the intracellular. ATP:4-methyl-5-(2-hydroxyethyl)-thiazole 2-phosphotransferase (EC 2.7.1.50), no gene assigned.
- 2-(2-carboxy-4-methylthiazol-5-yl)ethyl phosphate <=> (R,Z)- 2-(2-carboxy-4-methylthiazol-5(2H)-ylidene)ethyl phosphate in the intracellular. 2-(2-carboxy-4-methylthiazol-5-yl)ethyl phosphate isomerase (EC 5.3.99.10), no gene assigned.

Genes: HMPREF9137_2295, HMPREF9137_1193, MetaCyc_GHQS_1192_MONOMER, HMPREF9137_0741, HMPREF9137_1229, MetaCyc_GHQS_302_MONOMER, HMPREF9137_0229, HMPREF9137_1739, MetaCyc_GHQS_1737_MONOMER, MetaCyc_GHQS_229_MONOMER